Cardiolipin Biosynthesis CL(10:0/a-13:0/i-14:0/15:0) (SMP0179449)

Organism: Homo sapiens
Category: Metabolite Pathway / Metabolic

Summary:
Cardiolipin (CL) is an important component of the inner mitochondrial membrane where it constitutes about 20% of the total lipid composition. It is essential for the optimal function of numerous enzymes that are involved in mitochondrial energy metabolism (Wikipedia). Cardiolipin biosynthesis occurs mainly in the mitochondria, but there also exists an alternative synthesis route for CDP-diacylglycerol that takes place in the endoplasmic reticulum. This second route may supplement this pathway. All membrane-localized enzymes are coloured dark green in the image. First, dihydroxyacetone phosphate (or glycerone phosphate) from glycolysis is used by the cytosolic enzyme glycerol-3-phosphate dehydrogenase [NAD(+)] to synthesize sn-glycerol 3-phosphate. Second, the mitochondrial outer membrane enzyme glycerol-3-phosphate acyltransferase esterifies an acyl-group to the sn-1 position of sn-glycerol 3-phosphate to form 1-acyl-sn-glycerol 3-phosphate (lysophosphatidic acid or LPA). Third, the enzyme 1-acyl-sn-glycerol-3-phosphate acyltransferase converts LPA into phosphatidic acid (PA or 1,2-diacyl-sn-glycerol 3-phosphate) by esterifying an acyl-group to the sn-2 position of the glycerol backbone. PA is then transferred to the inner mitochondrial membrane to continue cardiolipin synthesis. Fourth, magnesium-dependent phosphatidate cytidylyltransferase catalyzes the conversion of PA into CDP-diacylglycerol. Fifth, CDP-diacylglycerol--glycerol-3-phosphate 3-phosphatidyltransferase synthesizes phosphatidylglycerophosphate (PGP). Sixth, phosphatidylglycerophosphatase and protein-tyrosine phosphatase dephosphorylates PGP to form phosphatidylglycerol (PG). Last, cardiolipin synthase catalyzes the synthesis of cardiolipin by transferring a phosphatidyl group from a second CDP-diacylglycerol to PG. It requires a divalent metal cation cofactor.

Reactions among these elements:
1. Dihydroxyacetone phosphate + NADH => Glycerol 3-phosphate + NAD; catalysed by Glycerol-3-phosphate dehydrogenase [NAD(+)], cytoplasmic (GPD1)
2. Decanoyl-CoA + Glycerol 3-phosphate => Coenzyme A + LysoPA(10:0/0:0); catalysed by Glycerol-3-phosphate acyltransferase (GPAM), glycerol-3-phosphate acyltransferase
3. LysoPA(10:0/0:0) + Anteisotridecanoyl-CoA => Coenzyme A + PA(10:0/a-13:0); catalysed by 1-Acyl-sn-glycerol-3-phosphate acyltransferase epsilon

Proteins:
Glycerol-3-phosphate dehydrogenase [NAD(+)], cytoplasmic (GPD1, P21695); 1-Acyl-sn-glycerol-3-phosphate acyltransferase epsilon (AGPAT5, Q9NUQ2); Phosphatidate cytidylyltransferase 2 (CDS2, O95674); CDP-diacylglycerol--glycerol-3-phosphate 3-phosphatidyltransferase, mitochondrial (PGS1, Q32NB8); Phosphatidylglycerophosphatase and protein-tyrosine phosphatase 1 (PTPMT1, Q8WUK0); Cardiolipin synthase (CRLS1, Q9UJA2)

Metabolites:
Anteisotridecanoyl-CoA; Cytidine monophosphate; Cytidine triphosphate; Decanoyl-CoA; Dihydroxyacetone phosphate; Glycerol 3-phosphate; LysoPA(10:0/0:0); NAD; NADH; PA(10:0/a-13:0); PG(16:0/16:0)

References:
PMID 16678169, PMID 21173190, PMID 22409430, PMID 16460752, PMID 24549054, PMID 7772607, PMID 14702039, PMID 17974005